Arachidonic acid metabolism in Homo sapiens
Subsystem of blankName (saracardoso/Metabolic_Models), a genome-scale metabolic model of Homo sapiens. It holds 118 reactions and 107 genes.

1. MAR00931, EC 1.14.14.1
   arachidonate + H+ + NADPH + O2 → 7-HETE + H2O + NADP+  (cytosol)
   Genes: CYP3A43 or CYP2D6 or CYP3A5 or CYP2C18 or CYP2E1 or CYP2J2 or CYP19A1 or CYP1B1 or CYP2C9 or CYP2C8 or CYP1A1 or CYP1A2 or CYP4B1 or CYP2U1 or CYP3A4 or CYP3A7 or CYP2C19 or CYP2S1 or CYP4F11 or CYP4Z1 or CYP4F12 or CYP4X1 or CYP4F8 or CYP2B6 or CYP2F1 or CYP2A13 or CYP2A7 or CYP2A6 or CYP3A7-CYP3A51P

2. MAR00932, EC 1.14.14.1
   arachidonate + H+ + NADPH + O2 → 8-HETE + H2O + NADP+  (cytosol)
   Genes: CYP3A43 or CYP2D6 or CYP3A5 or CYP2C18 or CYP2E1 or CYP2J2 or CYP19A1 or CYP1B1 or CYP2C9 or CYP2C8 or CYP1A1 or CYP1A2 or CYP4B1 or CYP2U1 or CYP3A4 or CYP3A7 or CYP2C19 or CYP2S1 or CYP4F11 or CYP4Z1 or CYP4F12 or CYP4X1 or CYP4F8 or CYP2B6 or CYP2F1 or CYP2A13 or CYP2A7 or CYP2A6 or CYP3A7-CYP3A51P

3. MAR00933, EC 1.14.14.1
   arachidonate + H+ + NADPH + O2 → 9-HETE + H2O + NADP+  (cytosol)
   Genes: CYP3A43 or CYP2D6 or CYP3A5 or CYP2C18 or CYP2E1 or CYP2J2 or CYP19A1 or CYP1B1 or CYP2C9 or CYP2C8 or CYP1A1 or CYP1A2 or CYP4B1 or CYP2U1 or CYP3A4 or CYP3A7 or CYP2C19 or CYP2S1 or CYP4F11 or CYP4Z1 or CYP4F12 or CYP4X1 or CYP4F8 or CYP2B6 or CYP2F1 or CYP2A13 or CYP2A7 or CYP2A6 or CYP3A7-CYP3A51P

4. MAR00934, EC 1.14.14.1
   arachidonate + H+ + NADPH + O2 → 10-HETE + H2O + NADP+  (cytosol)
   Genes: CYP3A43 or CYP2D6 or CYP3A5 or CYP2C18 or CYP2E1 or CYP2J2 or CYP19A1 or CYP1B1 or CYP2C9 or CYP2C8 or CYP1A1 or CYP1A2 or CYP4B1 or CYP2U1 or CYP3A4 or CYP3A7 or CYP2C19 or CYP2S1 or CYP4F11 or CYP4Z1 or CYP4F12 or CYP4X1 or CYP4F8 or CYP2B6 or CYP2F1 or CYP2A13 or CYP2A7 or CYP2A6 or CYP3A7-CYP3A51P Closed in the default model.

5. MAR00935, EC 1.14.14.1
   arachidonate + H+ + NADPH + O2 → 11-HETE + H2O + NADP+  (cytosol)
   Genes: CYP3A43 or CYP2D6 or CYP3A5 or CYP2C18 or CYP2E1 or CYP2J2 or CYP19A1 or CYP1B1 or CYP2C9 or CYP2C8 or CYP1A1 or CYP1A2 or CYP4B1 or CYP2U1 or CYP3A4 or CYP3A7 or CYP2C19 or CYP2S1 or CYP4F11 or CYP4Z1 or CYP4F12 or CYP4X1 or CYP4F8 or CYP2B6 or CYP2F1 or CYP2A13 or CYP2A7 or CYP2A6 or CYP3A7-CYP3A51P

6. MAR00936, EC 1.14.14.1
   arachidonate + H+ + NADPH + O2 → 13-HETE + H2O + NADP+  (cytosol)
   Genes: CYP3A43 or CYP2D6 or CYP3A5 or CYP2C18 or CYP2E1 or CYP2J2 or CYP19A1 or CYP1B1 or CYP2C9 or CYP2C8 or CYP1A1 or CYP1A2 or CYP4B1 or CYP2U1 or CYP3A4 or CYP3A7 or CYP2C19 or CYP2S1 or CYP4F11 or CYP4Z1 or CYP4F12 or CYP4X1 or CYP4F8 or CYP2B6 or CYP2F1 or CYP2A13 or CYP2A7 or CYP2A6 or CYP3A7-CYP3A51P

7. MAR00937, EC 1.14.14.1
   arachidonate + H+ + NADPH + O2 → 16(R)-HETE + H2O + NADP+  (cytosol)
   Genes: CYP3A43 or CYP2D6 or CYP3A5 or CYP2C18 or CYP2E1 or CYP2J2 or CYP19A1 or CYP1B1 or CYP2C9 or CYP2C8 or CYP1A1 or CYP1A2 or CYP4B1 or CYP2U1 or CYP3A4 or CYP3A7 or CYP2C19 or CYP2S1 or CYP4F11 or CYP4Z1 or CYP4F12 or CYP4X1 or CYP4F8 or CYP2B6 or CYP2F1 or CYP2A13 or CYP2A7 or CYP2A6
   KEGG R07054; MetaNetX MNXR110764

8. MAR00938, EC 1.14.14.1
   arachidonate + H+ + NADPH + O2 → 17-HETE + H2O + NADP+  (cytosol)
   Genes: CYP3A43 or CYP2D6 or CYP3A5 or CYP2C18 or CYP2E1 or CYP2J2 or CYP19A1 or CYP1B1 or CYP2C9 or CYP2C8 or CYP1A1 or CYP1A2 or CYP4B1 or CYP2U1 or CYP3A4 or CYP3A7 or CYP2C19 or CYP2S1 or CYP4F11 or CYP4Z1 or CYP4F12 or CYP4X1 or CYP4F8 or CYP2B6 or CYP2F1 or CYP2A13 or CYP2A7 or CYP2A6 or CYP3A7-CYP3A51P

9. MAR00939, EC 1.14.14.1
   arachidonate + H+ + NADPH + O2 → 18-HETE + H2O + NADP+  (cytosol)
   Genes: CYP3A43 or CYP2D6 or CYP3A5 or CYP2C18 or CYP2E1 or CYP2J2 or CYP19A1 or CYP1B1 or CYP2C9 or CYP2C8 or CYP1A1 or CYP1A2 or CYP4B1 or CYP2U1 or CYP3A4 or CYP3A7 or CYP2C19 or CYP2S1 or CYP4F11 or CYP4Z1 or CYP4F12 or CYP4X1 or CYP4F8 or CYP2B6 or CYP2F1 or CYP2A13 or CYP2A7 or CYP2A6 or CYP3A7-CYP3A51P

10. MAR00940, EC 1.14.14.1
   arachidonate + H+ + NADPH + O2 → 19(S)-HETE + H2O + NADP+  (cytosol)
   Genes: CYP3A43 or CYP2D6 or CYP3A5 or CYP2C18 or CYP2E1 or CYP2J2 or CYP19A1 or CYP1B1 or CYP2C9 or CYP2C8 or CYP1A1 or CYP1A2 or CYP4B1 or CYP2U1 or CYP3A4 or CYP3A7 or CYP2C19 or CYP2S1 or CYP4F11 or CYP4Z1 or CYP4F12 or CYP4X1 or CYP4F8 or CYP2B6 or CYP2F1 or CYP2A13 or CYP2A7 or CYP2A6
   KEGG R07046; MetaNetX MNXR110756

11. MAR00941, EC 1.14.15.3
   arachidonate + H+ + NADPH + O2 → 20-hydroxy-arachidonate + H2O + NADP+  (cytosol)
   Genes: CYP4A22 or CYP4A11
   KEGG R07041; MetaNetX MNXR110751 Closed in the default model.

12. MAR00942, EC 1.14.14.1
   arachidonate + H+ + NADPH + O2 → 5,6-EET + H2O + NADP+  (cytosol)
   Genes: CYP3A43 or CYP2D6 or CYP3A5 or CYP2C18 or CYP2E1 or CYP2J2 or CYP19A1 or CYP1B1 or CYP2C9 or CYP2C8 or CYP1A1 or CYP1A2 or CYP4B1 or CYP2U1 or CYP3A4 or CYP3A7 or CYP2C19 or CYP2S1 or CYP4F11 or CYP4Z1 or CYP4F12 or CYP4X1 or CYP4F8 or CYP2B6 or CYP2F1 or CYP2A13 or CYP2A7 or CYP2A6
   KEGG R07052; MetaNetX MNXR110762 Closed in the default model.

13. MAR00945, EC 3.3.2.9, 3.3.2.10
   5,6-EET + H2O → 5,6-DHET  (cytosol)
   Genes: EPHX2 or EPHX1
   KEGG R07111; MetaNetX MNXR110819

14. MAR00943, EC 1.14.14.1
   arachidonate + FADH2 + O2 → 5,6-EET + FAD + H2O  (cytosol)
   Genes: CYP3A43 or CYP2D6 or CYP3A5 or CYP2C18 or CYP2E1 or CYP2J2 or CYP19A1 or CYP1B1 or CYP2C9 or CYP2C8 or CYP1A1 or CYP1A2 or CYP4B1 or CYP2U1 or CYP3A4 or CYP3A7 or CYP2C19 or CYP2S1 or CYP4F11 or CYP4Z1 or CYP4F12 or CYP4X1 or CYP4F8 or CYP2B6 or CYP2F1 or CYP2A13 or CYP2A7 or CYP2A6 or CYP3A7-CYP3A51P
   Evidence: PMID 8651708
   MetaNetX MNXR103862

15. MAR00944, EC 1.14.14.1
   arachidonate + FADH2 + O2 → 5,6-EET + FAD + H2O  (endoplasmic reticulum)
   Genes: CYP3A43 or CYP2D6 or CYP3A5 or CYP2C18 or CYP2E1 or CYP2J2 or CYP19A1 or CYP1B1 or CYP2C9 or CYP2C8 or CYP1A1 or CYP1A2 or CYP4B1 or CYP2U1 or CYP3A4 or CYP3A7 or CYP2C19 or CYP2S1 or CYP4F11 or CYP4Z1 or CYP4F12 or CYP4X1 or CYP4F8 or CYP2B6 or CYP2F1 or CYP2A13 or CYP2A7 or CYP2A6 or CYP3A7-CYP3A51P
   Evidence: PMID 8651708
   MetaNetX MNXR103862

16. MAR00946, EC 1.14.14.1
   arachidonate + H+ + NADPH + O2 → 8,9-EET + H2O + NADP+  (cytosol)
   Genes: CYP3A43 or CYP2D6 or CYP3A5 or CYP2C18 or CYP2E1 or CYP2J2 or CYP19A1 or CYP1B1 or CYP2C9 or CYP2C8 or CYP1A1 or CYP1A2 or CYP4B1 or CYP2U1 or CYP3A4 or CYP3A7 or CYP2C19 or CYP2S1 or CYP4F11 or CYP4Z1 or CYP4F12 or CYP4X1 or CYP4F8 or CYP2B6 or CYP2F1 or CYP2A13 or CYP2A7 or CYP2A6
   KEGG R07051; MetaNetX MNXR110761 Closed in the default model.

17. MAR00949, EC 3.3.2.9, 3.3.2.10
   8,9-EET + H2O → 8,9-DHET  (cytosol)
   Genes: EPHX2 or EPHX1
   KEGG R07110; MetaNetX MNXR110818

18. MAR00947, EC 1.14.14.1
   arachidonate + FADH2 + O2 → 8,9-EET + FAD + H2O  (cytosol)
   Genes: CYP3A43 or CYP2D6 or CYP3A5 or CYP2C18 or CYP2E1 or CYP2J2 or CYP19A1 or CYP1B1 or CYP2C9 or CYP2C8 or CYP1A1 or CYP1A2 or CYP4B1 or CYP2U1 or CYP3A4 or CYP3A7 or CYP2C19 or CYP2S1 or CYP4F11 or CYP4Z1 or CYP4F12 or CYP4X1 or CYP4F8 or CYP2B6 or CYP2F1 or CYP2A13 or CYP2A7 or CYP2A6 or CYP3A7-CYP3A51P
   Evidence: PMID 8651708
   MetaNetX MNXR103864

19. MAR00948, EC 1.14.14.1
   arachidonate + FADH2 + O2 → 8,9-EET + FAD + H2O  (endoplasmic reticulum)
   Genes: CYP3A43 or CYP2D6 or CYP3A5 or CYP2C18 or CYP2E1 or CYP2J2 or CYP19A1 or CYP1B1 or CYP2C9 or CYP2C8 or CYP1A1 or CYP1A2 or CYP4B1 or CYP2U1 or CYP3A4 or CYP3A7 or CYP2C19 or CYP2S1 or CYP4F11 or CYP4Z1 or CYP4F12 or CYP4X1 or CYP4F8 or CYP2B6 or CYP2F1 or CYP2A13 or CYP2A7 or CYP2A6 or CYP3A7-CYP3A51P
   Evidence: PMID 8651708
   MetaNetX MNXR103864

20. MAR00950, EC 1.14.14.1
   arachidonate + H+ + NADPH + O2 → 11,12-EET + H2O + NADP+  (cytosol)
   Genes: CYP3A43 or CYP2D6 or CYP3A5 or CYP2C18 or CYP2E1 or CYP2J2 or CYP19A1 or CYP1B1 or CYP2C9 or CYP2C8 or CYP1A1 or CYP1A2 or CYP4B1 or CYP2U1 or CYP3A4 or CYP3A7 or CYP2C19 or CYP2S1 or CYP4F11 or CYP4Z1 or CYP4F12 or CYP4X1 or CYP4F8 or CYP2B6 or CYP2F1 or CYP2A13 or CYP2A7 or CYP2A6
   KEGG R07050; MetaNetX MNXR110760 Closed in the default model.

21. MAR00953, EC 3.3.2.9, 3.3.2.10
   11,12-EET + H2O → 11,12-DHET  (cytosol)
   Genes: EPHX2 or EPHX1
   KEGG R07109; MetaNetX MNXR110817

22. MAR01065, EC 1.1.1.35, 1.3.3.6, 2.3.1.154, 2.3.1.16, 3.1.2.2, 4.2.1.17, 5.1.99.4, 6.2.1.-
   11,12-EET + ATP + CoA + 2 H2O + NAD+ + O2 → 9,10-epoxy-(6Z,12Z)-octadecadienoic acid + acetyl-CoA + AMP + H2O2 + NADH + PPi  (cytosol)
   Genes: ACAA1 or HSD17B10 or HADHA or ACOX3 or ACOT7 or ACOT8 or ACOT2 or ECHS1 or SLC27A1 or HSD17B4 or BAAT or HADHB or HADH or SLC27A2 or SLC27A3 or AASDH or ACOX1 or ACSF2 or SLC27A4 or ACAA2 or ACSF3 or ACOT4 or ACOT1 or AMACR

23. MAR01066, EC 1.1.1.35, 1.3.3.6, 2.3.1.154, 2.3.1.16, 3.1.2.2, 4.2.1.17, 5.1.99.4, 6.2.1.-
   9,10-epoxy-(6Z,12Z)-octadecadienoic acid + ATP + CoA + 2 H2O + NAD+ + O2 → 7,8-epoxy-(4Z,10Z)-hexadecadienoic acid + acetyl-CoA + AMP + 2 H+ + H2O2 + NADH + PPi  (cytosol)
   Genes: ACAA1 or HSD17B10 or HADHA or ACOX3 or ACOT7 or ACOT8 or ACOT2 or ECHS1 or SLC27A1 or HSD17B4 or BAAT or HADHB or HADH or SLC27A2 or SLC27A3 or AASDH or ACOX1 or ACSF2 or SLC27A4 or ACAA2 or ACSF3 or ACOT4 or ACOT1 or AMACR

24. MAR01067, EC 1.1.1.35, 1.3.3.6, 2.3.1.154, 2.3.1.16, 3.1.2.2, 4.2.1.17, 5.1.99.4, 6.2.1.-
   7,8-epoxy-(4Z,10Z)-hexadecadienoic acid + ATP + CoA + 2 H2O + NAD+ + O2 → 5,6-epoxy-(8Z)-tetradecenoic acid + acetyl-CoA + AMP + H2O2 + NADH + PPi  (cytosol)
   Genes: ACAA1 or HSD17B10 or HADHA or ACOX3 or ACOT7 or ACOT8 or ACOT2 or ECHS1 or SLC27A1 or HSD17B4 or BAAT or HADHB or HADH or SLC27A2 or SLC27A3 or AASDH or ACOX1 or ACSF2 or SLC27A4 or ACAA2 or ACSF3 or ACOT4 or ACOT1 or AMACR

25. MAR00951, EC 1.14.14.1
   arachidonate + FADH2 + O2 → 11,12-EET + FAD + H2O  (cytosol)
   Genes: CYP3A43 or CYP2D6 or CYP3A5 or CYP2C18 or CYP2E1 or CYP2J2 or CYP19A1 or CYP1B1 or CYP2C9 or CYP2C8 or CYP1A1 or CYP1A2 or CYP4B1 or CYP2U1 or CYP3A4 or CYP3A7 or CYP2C19 or CYP2S1 or CYP4F11 or CYP4Z1 or CYP4F12 or CYP4X1 or CYP4F8 or CYP2B6 or CYP2F1 or CYP2A13 or CYP2A7 or CYP2A6 or CYP3A7-CYP3A51P
   Evidence: PMID 8651708
   MetaNetX MNXR103863

26. MAR00954, EC 1.14.14.1
   arachidonate + H+ + NADPH + O2 → 14,15-EET + H2O + NADP+  (cytosol)
   Genes: CYP3A43 or CYP2D6 or CYP3A5 or CYP2C18 or CYP2E1 or CYP2J2 or CYP19A1 or CYP1B1 or CYP2C9 or CYP2C8 or CYP1A1 or CYP1A2 or CYP4B1 or CYP2U1 or CYP3A4 or CYP3A7 or CYP2C19 or CYP2S1 or CYP4F11 or CYP4Z1 or CYP4F12 or CYP4X1 or CYP4F8 or CYP2B6 or CYP2F1 or CYP2A13 or CYP2A7 or CYP2A6
   KEGG R07048; MetaNetX MNXR110758 Closed in the default model.

27. MAR00957, EC 3.3.2.9, 3.3.2.10
   14,15-EET + H2O → 14,15-DHET  (cytosol)
   Genes: EPHX2 or EPHX1
   KEGG R07108; MetaNetX MNXR110816

28. MAR01068, EC 1.1.1.35, 1.3.3.6, 2.3.1.154, 2.3.1.16, 3.1.2.2, 4.2.1.17, 5.1.99.4, 6.2.1.-
   14,15-EET + ATP + CoA + 2 H2O + NAD+ + O2 → 12,13-epoxy-(6Z,9Z)-octadecadienoic acid + acetyl-CoA + AMP + H2O2 + NADH + PPi  (cytosol)
   Genes: ACAA1 or HSD17B10 or HADHA or ACOX3 or ACOT7 or ACOT8 or ACOT2 or ECHS1 or SLC27A1 or HSD17B4 or BAAT or HADHB or HADH or SLC27A2 or SLC27A3 or AASDH or ACOX1 or ACSF2 or SLC27A4 or ACAA2 or ACSF3 or ACOT4 or ACOT1 or AMACR

29. MAR01069, EC 1.1.1.35, 1.3.3.6, 2.3.1.154, 2.3.1.16, 3.1.2.2, 4.2.1.17, 5.1.99.4, 6.2.1.-
   12,13-epoxy-(6Z,9Z)-octadecadienoic acid + ATP + CoA + 2 H2O + NAD+ + O2 → 10,11-epoxy-(4Z,7Z)-hexadecadienoic acid + acetyl-CoA + AMP + 2 H+ + H2O2 + NADH + PPi  (cytosol)
   Genes: ACAA1 or HSD17B10 or HADHA or ACOX3 or ACOT7 or ACOT8 or ACOT2 or ECHS1 or SLC27A1 or HSD17B4 or BAAT or HADHB or HADH or SLC27A2 or SLC27A3 or AASDH or ACOX1 or ACSF2 or SLC27A4 or ACAA2 or ACSF3 or ACOT4 or ACOT1 or AMACR

30. MAR01070, EC 1.1.1.35, 1.3.3.6, 2.3.1.154, 2.3.1.16, 3.1.2.2, 4.2.1.17, 5.1.99.4, 6.2.1.-
   10,11-epoxy-(4Z,7Z)-hexadecadienoic acid + ATP + CoA + H+ + 2 H2O + NAD+ + O2 → 8,9-epoxy-(5Z)-tetradecenoic acid + acetyl-CoA + AMP + H2O2 + NADH + PPi  (cytosol)
   Genes: ACAA1 or HSD17B10 or HADHA or ACOX3 or ACOT7 or ACOT8 or ACOT2 or ECHS1 or SLC27A1 or HSD17B4 or BAAT or HADHB or HADH or SLC27A2 or SLC27A3 or AASDH or ACOX1 or ACSF2 or SLC27A4 or ACAA2 or ACSF3 or ACOT4 or ACOT1 or AMACR

31. MAR00955, EC 1.14.14.1
   arachidonate + FADH2 + O2 → 14,15-EET + FAD + H2O  (cytosol)
   Genes: CYP3A43 or CYP2D6 or CYP3A5 or CYP2C18 or CYP2E1 or CYP2J2 or CYP19A1 or CYP1B1 or CYP2C9 or CYP2C8 or CYP1A1 or CYP1A2 or CYP4B1 or CYP2U1 or CYP3A4 or CYP3A7 or CYP2C19 or CYP2S1 or CYP4F11 or CYP4Z1 or CYP4F12 or CYP4X1 or CYP4F8 or CYP2B6 or CYP2F1 or CYP2A13 or CYP2A7 or CYP2A6 or CYP3A7-CYP3A51P
   Evidence: PMID 8651708
   MetaNetX MNXR103865

32. MAR00956, EC 1.14.14.1
   arachidonate + FADH2 + O2 → 14,15-EET + FAD + H2O  (endoplasmic reticulum)
   Genes: CYP3A43 or CYP2D6 or CYP3A5 or CYP2C18 or CYP2E1 or CYP2J2 or CYP19A1 or CYP1B1 or CYP2C9 or CYP2C8 or CYP1A1 or CYP1A2 or CYP4B1 or CYP2U1 or CYP3A4 or CYP3A7 or CYP2C19 or CYP2S1 or CYP4F11 or CYP4Z1 or CYP4F12 or CYP4X1 or CYP4F8 or CYP2B6 or CYP2F1 or CYP2A13 or CYP2A7 or CYP2A6 or CYP3A7-CYP3A51P
   Evidence: PMID 8651708
   MetaNetX MNXR103865

33. MAR00958, EC 1.13.11.34
   arachidonate + O2 → 5(S)-HPETE  (cytosol)
   Genes: ALOX5
   Evidence: PMID 3118366, 3164719, 3006030
   KEGG R01595; MetaNetX MNXR124874 Closed in the default model.

34. MAR00959, EC 1.13.11.34
   5(S)-HPETE → H2O + leukotriene A4  (cytosol)
   Genes: ALOX5
   Evidence: PMID 3164719, 3118366, 3006030
   KEGG R03058; MetaNetX MNXR107920 Closed in the default model.

35. MAR00960, EC 1.11.1.9
   5(S)-HPETE + 2 GSH → 5(S)-HETE + GSSG + H2O  (cytosol)
   Genes: GPX7 or PRDX6 or GPX8 or GPX4 or GPX2 or GPX6 or GPX3 or GPX5 or GPX1
   KEGG R07034; MetaNetX MNXR110745 Closed in the default model.

36. MAR00961, EC 1.13.11.31
   5(S)-HETE + 2 H+ + O2 → H2O + leukotriene B4  (cytosol)
   Genes: ALOX12
   Evidence: PMID 1326548, 7929234
   MetaNetX MNXR103948

37. Carbonyl Reductase (NADPH) (MAR03886), EC 1.1.1.184
   leukotriene B4 + NADP+ → 5-oxo-12-HETE + H+ + NADPH  (cytosol)
   Genes: CBR1 or CBR3
   Evidence: PMID 1326548, 7929234
   MetaNetX MNXR103916 Closed in the default model.

38. MAR00979
   5-oxo-12-HETE ⇌ 5-oxo-6-trans-LTB4  (cytosol)
   Evidence: PMID 1326548, 7929234
   MetaNetX MNXR103915

39. Leukotriene-B4 20-Monooxygenase (MAR03909), EC 1.14.13.30
   H+ + leukotriene B4 + NADPH + O2 → 5,12,20-TriHETE + H2O + NADP+  (cytosol)
   Evidence: PMID 10224163, 2377602, 9837935
   MetaNetX MNXR103940

40. MAR00969, EC 1.14.13.30
   5(S)-HETE + H+ + NADPH + O2 → 20-hydroxy-5S-HETE + H2O + NADP+  (cytosol)
   Genes: CYP4F11 or CYP4F22 or CYP4F2 or CYP4F8 or CYP4F3
   Evidence: PMID 7929234, 1326548
   MetaNetX MNXR103917

41. MAR00971, EC 1.13.11.34
   5(S)-HETE + 2 H+ + O2 → 5,15-DiHETE + H2O  (cytosol)
   Genes: ALOX5
   Evidence: PMID 1326548, 7929234
   MetaNetX MNXR103918

42. MAR00973, EC 1.1.1.184
   5(S)-HETE + NADP+ ⇌ 5-oxo-ETE + H+ + NADPH  (cytosol)
   Genes: DHRS4 or CBR1 or CBR3
   Evidence: PMID 1326548, 7929234
   MetaNetX MNXR103919

43. MAR00976, EC 1.13.11.31
   5-oxo-ETE + 2 H+ + O2 → 5-oxo-12-HETE + H2O  (cytosol)
   Genes: ALOX12
   Evidence: PMID 7929234, 1326548
   MetaNetX MNXR103949

44. Arachidonate 12-Lipoxygenase (MAR03932), EC 1.13.11.31
   2 5-oxo-ETE + O2 → 2 5-oxo-12-HETE  (cytosol)
   Genes: ALOX12
   Evidence: PMID 1326548, 7929234
   MetaNetX MNXR103949 Closed in the default model.

45. MAR00963, EC 1.11.1.9
   5(S)-HPETE + 2 GSH → 5(S)-HETE + GSSG + H2O  (mitochondria)
   Genes: GPX7 or PRDX6 or GPX8 or GPX4 or GPX2 or GPX6 or GPX3 or GPX5 or GPX1
   KEGG R07034; MetaNetX MNXR110745

46. MAR00964, EC 1.13.11.31
   5(S)-HETE + 2 H+ + O2 → H2O + leukotriene B4  (mitochondria)
   Genes: ALOX12
   Evidence: PMID 1326548, 7929234
   MetaNetX MNXR103948

47. Carbonyl Reductase (NADPH) (MAR03887), EC 1.1.1.184
   leukotriene B4 + NADP+ ⇌ H+ + NADPH + 5-oxo-12-HETE  (mitochondria)
   Genes: DHRS4
   Evidence: PMID 1326548, 7929234
   MetaNetX MNXR103916

48. Carbonyl Reductase (NADPH) (MAR03894), EC 1.1.1.184
   5(S)-HETE + NADP+ ⇌ H+ + NADPH + 5-oxo-ETE  (mitochondria)
   Genes: DHRS4
   Evidence: PMID 1326548, 7929234
   MetaNetX MNXR103919

49. Arachidonate 12-Lipoxygenase (MAR03934), EC 1.13.11.31
   O2 + 2 5-oxo-ETE → 2 5-oxo-12-HETE  (mitochondria)
   Evidence: PMID 1326548, 7929234
   MetaNetX MNXR103949

50. MAR00967, EC 1.13.11.31
   5(S)-HETE + 2 H+ + O2 → H2O + leukotriene B4  (endoplasmic reticulum)
   Genes: ALOX12
   Evidence: PMID 1326548, 7929234
   MetaNetX MNXR103948

51. MAR00980, EC 1.1.1.184
   5,12-DiHETE + NADP+ → 5-oxo-12-HETE + H+ + NADPH  (cytosol)
   Genes: DHRS4 or CBR1 or CBR3
   Evidence: PMID 7929234, 1326548
   MetaNetX MNXR103916 Closed in the default model.

52. MAR00981, EC 1.14.13.30
   5,12-DiHETE + H+ + NADPH + O2 → 5,12,20-TriHETE + H2O + NADP+  (cytosol)
   Genes: CYP4F11 or CYP4F22 or CYP4F2 or CYP4F8 or CYP4F3
   Evidence: PMID 9837935, 2377602, 10224163
   MetaNetX MNXR103940 Closed in the default model.

53. MAR00983, EC 1.13.11.33
   arachidonate + O2 → 15(S)-HPETE  (cytosol)
   Genes: ALOX15 or ALOX15B
   KEGG R01593; MetaNetX MNXR107075 Closed in the default model.

54. MAR00991, EC 1.14.14.1
   15(S)-HPETE ⇌ 15H-11,12-EETA  (cytosol)
   Genes: CYP3A43 or CYP2D6 or CYP3A5 or CYP2C18 or CYP2E1 or CYP2J2 or CYP19A1 or CYP1B1 or CYP2C9 or CYP2C8 or CYP1A1 or CYP1A2 or CYP4B1 or CYP2U1 or CYP3A4 or CYP3A7 or CYP2C19 or CYP2S1 or CYP4F11 or CYP4Z1 or CYP4F12 or CYP4X1 or CYP4F8 or CYP2B6 or CYP2F1 or CYP2A13 or CYP2A7 or CYP2A6
   KEGG R07042; MetaNetX MNXR110752

55. MAR00992, EC 1.14.14.1
   11,12,15-THETA ⇌ 15H-11,12-EETA + H2O  (cytosol)
   Genes: CYP3A43 or CYP2D6 or CYP3A5 or CYP2C18 or CYP2E1 or CYP2J2 or CYP19A1 or CYP1B1 or CYP2C9 or CYP2C8 or CYP1A1 or CYP1A2 or CYP4B1 or CYP2U1 or CYP3A4 or CYP3A7 or CYP2C19 or CYP2S1 or CYP4F11 or CYP4Z1 or CYP4F12 or CYP4X1 or CYP4F8 or CYP2B6 or CYP2F1 or CYP2A13 or CYP2A7 or CYP2A6
   KEGG R07044; MetaNetX MNXR110754

56. MAR00993, EC 1.14.14.1
   11h-14,15-EETA ⇌ 15(S)-HPETE  (cytosol)
   Genes: CYP3A43 or CYP2D6 or CYP3A5 or CYP2C18 or CYP2E1 or CYP2J2 or CYP19A1 or CYP1B1 or CYP2C9 or CYP2C8 or CYP1A1 or CYP1A2 or CYP4B1 or CYP2U1 or CYP3A4 or CYP3A7 or CYP2C19 or CYP2S1 or CYP4F11 or CYP4Z1 or CYP4F12 or CYP4X1 or CYP4F8 or CYP2B6 or CYP2F1 or CYP2A13 or CYP2A7 or CYP2A6
   KEGG R07043; MetaNetX MNXR110753

57. MAR01015, EC 1.13.11.34
   15(S)-HPETE + O2 → 5,6-epoxytetraene + H2O2  (cytosol)
   Genes: ALOX5
   Evidence: PMID 9870464, 11323741
   MetaNetX MNXR103777 Closed in the default model.

58. MAR01020, EC 3.3.2.9, 3.3.2.10
   5,6-epoxytetraene + H2O ⇌ lipoxin B4  (cytosol)
   Genes: EPHX2 or EPHX1
   Evidence: PMID 11323741, 9870464
   KEGG R07032; MetaNetX MNXR103779, MNXR110744

59. MAR01025, EC 3.3.2.9, 3.3.2.10
   5,6-epoxytetraene + H2O → lipoxin A4  (cytosol)
   Genes: EPHX2 or EPHX1
   Evidence: PMID 9870464, 11323741
   KEGG R07031; MetaNetX MNXR103780, MNXR110743 Closed in the default model.

60. MAR00985, EC 1.13.11.33
   arachidonate + O2 → 15(S)-HPETE  (nucleus)
   Genes: ALOX15 or ALOX15B
   KEGG R01593

61. MAR01011, EC 1.13.11.31
   14,15-DiHETE ⇌ 15(S)-HPETE  (nucleus)
   Genes: ALOX12
   Evidence: PMID 10224163
   KEGG R07043; MetaNetX MNXR103778

62. MAR01016, EC 1.13.11.34
   15(S)-HPETE + O2 → 5,6-epoxytetraene + H2O2  (nucleus)
   Genes: ALOX5
   Evidence: PMID 9870464, 11323741
   MetaNetX MNXR103777 Closed in the default model.

63. MAR01021, EC 3.3.2.9, 3.3.2.10
   5,6-epoxytetraene + H2O ⇌ lipoxin B4  (nucleus)
   Genes: EPHX2 or EPHX1
   Evidence: PMID 11323741, 9870464
   KEGG R07032; MetaNetX MNXR103779, MNXR110744

64. MAR01026, EC 3.3.2.9, 3.3.2.10
   5,6-epoxytetraene + H2O ⇌ lipoxin A4  (nucleus)
   Genes: EPHX2 or EPHX1
   Evidence: PMID 9870464, 11323741
   KEGG R07031; MetaNetX MNXR110743

65. MAR00986, EC 1.13.11.33
   arachidonate + O2 → 15(S)-HPETE  (endoplasmic reticulum)
   Genes: ALOX15 or ALOX15B
   KEGG R01593

66. MAR01017, EC 1.13.11.34
   15(S)-HPETE + O2 → 5,6-epoxytetraene + H2O2  (endoplasmic reticulum)
   Genes: ALOX5
   Evidence: PMID 9870464, 11323741
   MetaNetX MNXR103777

67. MAR01022, EC 3.3.2.9, 3.3.2.10
   5,6-epoxytetraene + H2O ⇌ lipoxin B4  (endoplasmic reticulum)
   Genes: EPHX2 or EPHX1
   Evidence: PMID 11323741, 9870464
   KEGG R07032; MetaNetX MNXR103779, MNXR110744

68. MAR01027, EC 3.3.2.9, 3.3.2.10
   5,6-epoxytetraene + H2O ⇌ lipoxin A4  (endoplasmic reticulum)
   Genes: EPHX2 or EPHX1
   Evidence: PMID 9870464, 11323741
   KEGG R07031; MetaNetX MNXR103780, MNXR110743

69. MAR00994, EC 1.14.14.1
   11,14,15-THETA ⇌ 11h-14,15-EETA + H2O  (cytosol)
   Genes: CYP3A43 or CYP2D6 or CYP3A5 or CYP2C18 or CYP2E1 or CYP2J2 or CYP19A1 or CYP1B1 or CYP2C9 or CYP2C8 or CYP1A1 or CYP1A2 or CYP4B1 or CYP2U1 or CYP3A4 or CYP3A7 or CYP2C19 or CYP2S1 or CYP4F11 or CYP4Z1 or CYP4F12 or CYP4X1 or CYP4F8 or CYP2B6 or CYP2F1 or CYP2A13 or CYP2A7 or CYP2A6
   KEGG R07045; MetaNetX MNXR110755

70. MAR00995, EC 1.14.99.1
   arachidonate + H+ + NADPH + O2 → 15(R)-HETE + H2O + NADP+  (cytosol)
   Genes: PTGS2 or PTGS1

71. MAR00998, EC 1.13.11.34
   15(R)-HETE + O2 → (5S,6S)-epoxy-(15R)-hydroxy-ETE + H2O  (cytosol)
   Genes: ALOX5
   Evidence: PMID 11323741, 11323741, 9870464
   MetaNetX MNXR103597

72. MAR01002, EC 3.3.2.9, 3.3.2.10
   (5S,6S)-epoxy-(15R)-hydroxy-ETE + H2O ⇌ 15-epi-lipoxin A4  (cytosol)
   Genes: EPHX2 or EPHX1
   Evidence: PMID 11323741, 9870464, 11323741
   MetaNetX MNXR103586

73. MAR01006, EC 3.3.2.9, 3.3.2.10
   (5S,6S)-epoxy-(15R)-hydroxy-ETE + H2O ⇌ 15-epi-lipoxin B4  (cytosol)
   Genes: EPHX2 or EPHX1
   Evidence: PMID 11323741, 11323741, 9870464
   MetaNetX MNXR103588

74. MAR00997, EC 1.14.99.1
   arachidonate + H+ + NADPH + O2 → 15(R)-HETE + H2O + NADP+  (endoplasmic reticulum)
   Genes: PTGS2 or PTGS1

75. MAR01000, EC 1.13.11.34
   15(R)-HETE + O2 → (5S,6S)-epoxy-(15R)-hydroxy-ETE + H2O  (endoplasmic reticulum)
   Genes: ALOX5
   Evidence: PMID 11323741, 11323741, 9870464
   MetaNetX MNXR103597

76. MAR01004, EC 3.3.2.9, 3.3.2.10
   (5S,6S)-epoxy-(15R)-hydroxy-ETE + H2O ⇌ 15-epi-lipoxin A4  (endoplasmic reticulum)
   Genes: EPHX2 or EPHX1
   Evidence: PMID 11323741, 9870464, 11323741
   MetaNetX MNXR103586

77. MAR01008, EC 3.3.2.9, 3.3.2.10
   (5S,6S)-epoxy-(15R)-hydroxy-ETE + H2O ⇌ 15-epi-lipoxin B4  (endoplasmic reticulum)
   Genes: EPHX2 or EPHX1
   Evidence: PMID 11323741, 11323741, 9870464
   MetaNetX MNXR103588

78. MAR01010, EC 1.13.11.31
   14,15-DiHETE → 15(S)-HPETE  (cytosol)
   Genes: ALOX12
   Evidence: PMID 10224163
   KEGG R07043; MetaNetX MNXR103778 Closed in the default model.

79. MAR01013, EC 1.13.11.34
   14,15-DiHETE + 2 H+ + O2 → H2O + lipoxin B4  (cytosol)
   Genes: ALOX5
   Evidence: PMID 9870464, 11323741
   MetaNetX MNXR103782

80. MAR01014, EC 1.13.11.34
   14,15-DiHETE + 2 H+ + O2 → H2O + lipoxin B4  (nucleus)
   Genes: ALOX5
   Evidence: PMID 9870464, 11323741
   MetaNetX MNXR103782

81. MAR01029, EC 1.13.11.31
   arachidonate + O2 → 12(S)-HPETE  (cytosol)
   Genes: ALOX12
   KEGG R01596; MetaNetX MNXR107078 Closed in the default model.

82. MAR01037, EC 1.13.11.31
   12(S)-HPETE + 2 GSH → 12(S)-HETE + GSSG + H2O  (cytosol)
   Genes: ALOX12

83. MAR01040
   12(S)-HETE + NADP+ → 12-oxoETE + H+ + NADPH  (cytosol)

84. MAR01071, EC 1.14.13.30
   12(S)-HETE + H+ + NADPH + O2 → 12,20-diHETE + H2O + NADP+  (cytosol)
   Genes: CYP4F11 or CYP4F22 or CYP4F2 or CYP4F8 or CYP4F3
   Evidence: PMID 3040745
   MetaNetX MNXR103946

85. MAR01073, EC 1.13.11.31
   12(S)-HETE + 2 H+ + O2 → 11,12-dihydroxy-(5E,7E,9E,14Z)-eicosatetraenoate + H2O  (cytosol)
   Genes: ALOX12

86. MAR01074, EC 1.3.1.-
   12(S)-HETE + H+ + NADH ⇌ 12-hetre + NAD+  (cytosol)
   Genes: PTGR1 or HSD17B12 or TECRL

87. MAR01075, EC 1.13.11.34
   12(S)-HETE + 2 H+ + O2 → H2O + leukotriene B4  (cytosol)
   Genes: ALOX5
   Evidence: PMID 9837935, 2377602, 10224163
   MetaNetX MNXR103939 Closed in the default model.

88. MAR01041, EC 5.4.4.-
   12(S)-HPETE ⇌ hepoxilin B3  (cytosol)
   KEGG R07040; MetaNetX MNXR110750

89. MAR01042
   H2O + hepoxilin B3 ⇌ trioxilin B3  (cytosol)
   KEGG R07037; MetaNetX MNXR110747

90. MAR01043, EC 1.11.1.9
   12(S)-HPETE ⇌ hepoxilin A3  (cytosol)
   Genes: GPX7 or PRDX6 or GPX8 or GPX4 or GPX2 or GPX6 or GPX3 or GPX5 or GPX1
   Evidence: PMID 9837935, 3942774, 2377602, 10224163
   KEGG R07039; MetaNetX MNXR103944, MNXR110749

91. MAR01050, EC 2.5.1.18
   GSH + hepoxilin A3 ⇌ hepoxilin A3-c  (cytosol)
   Genes: MGST1 or GSTO2 or GSTP1 or MGST2 or GSTT2 or GSTZ1 or GSTT2B or GSTM1 or GSTM5 or GSTM3 or MGST3 or PTGES or GSTO1 or HPGDS or GSTM4 or GSTA4 or GSTA3 or GSTA5 or GSTK1 or GSTM2 or GSTA1 or GSTA2
   Evidence: PMID 9755286
   MetaNetX MNXR103945

92. MAR01055, EC 3.3.2.9, 3.3.2.10
   H2O + hepoxilin A3 ⇌ trioxilin A3  (cytosol)
   Genes: EPHX2 or EPHX1
   Evidence: PMID 3942774
   MetaNetX MNXR103943

93. MAR01059, EC 1.14.13.30
   H+ + hepoxilin A3 + NADPH + O2 → 20-OH-hepoxilin A3 + H2O + NADP+  (cytosol)
   Genes: CYP4F11 or CYP4F22 or CYP4F2 or CYP4F8 or CYP4F3
   Evidence: PMID 9837935, 2377602, 10224163
   MetaNetX MNXR103942

94. MAR01030, EC 1.13.11.31
   arachidonate + O2 → 12(S)-HPETE  (extracellular)
   Genes: ALOX12
   KEGG R01596; MetaNetX MNXR107078 Closed in the default model.

95. MAR01045, EC 1.11.1.9
   12(S)-HPETE ⇌ hepoxilin A3  (extracellular)
   Genes: GPX7 or PRDX6 or GPX8 or GPX4 or GPX2 or GPX6 or GPX3 or GPX5 or GPX1
   Evidence: PMID 9837935, 3942774, 2377602, 10224163
   KEGG R07039; MetaNetX MNXR103944

96. MAR01033, EC 1.13.11.31
   arachidonate + O2 → 12(S)-HPETE  (endoplasmic reticulum)
   Genes: ALOX12
   KEGG R01596; MetaNetX MNXR107078

97. MAR01039, EC 1.13.11.31
   12(S)-HPETE + 2 GSH → 12(S)-HETE + GSSG + H2O  (endoplasmic reticulum)
   Genes: ALOX12

98. MAR01072, EC 1.14.13.30
   12(S)-HETE + H+ + NADPH + O2 → 12,20-diHETE + H2O + NADP+  (endoplasmic reticulum)
   Genes: CYP4F11 or CYP4F22 or CYP4F2 or CYP4F8 or CYP4F3
   Evidence: PMID 3040745
   MetaNetX MNXR103946

99. MAR01077, EC 1.13.11.34
   12(S)-HETE + 2 H+ + O2 → H2O + leukotriene B4  (endoplasmic reticulum)
   Genes: ALOX5
   Evidence: PMID 9837935, 2377602, 10224163
   MetaNetX MNXR103939 Closed in the default model.

100. MAR01049, EC 1.11.1.9
   12(S)-HPETE ⇌ hepoxilin A3  (endoplasmic reticulum)
   Genes: GPX7 or PRDX6 or GPX8 or GPX4 or GPX2 or GPX6 or GPX3 or GPX5 or GPX1
   Evidence: PMID 9837935, 3942774, 2377602, 10224163
   KEGG R07039; MetaNetX MNXR103944

101. MAR01057, EC 3.3.2.9, 3.3.2.10
   H2O + hepoxilin A3 ⇌ trioxilin A3  (endoplasmic reticulum)
   Genes: EPHX2 or EPHX1
   Evidence: PMID 3942774
   MetaNetX MNXR103943

102. MAR01061, EC 1.14.13.30
   H+ + hepoxilin A3 + NADPH + O2 → 20-OH-hepoxilin A3 + H2O + NADP+  (endoplasmic reticulum)
   Genes: CYP4F11 or CYP4F22 or CYP4F2 or CYP4F8 or CYP4F3
   Evidence: PMID 9837935, 2377602, 10224163
   MetaNetX MNXR103942

103. MAR01062, EC 1.13.11.31
   arachidonate + O2 → 8(S)-HPETE  (cytosol)
   Genes: ALOX12
   KEGG R07053; MetaNetX MNXR110763

104. MAR01063, EC 1.13.11.31
   8(S)-HPETE + 2 GSH → 8(S)-HETE + GSSG + H2O  (cytosol)
   Genes: ALOX12

105. MAR01064, EC 1.13.11.31
   arachidonate + O2 → (11R)-HPETE  (cytosol)
   Genes: ALOX12
   KEGG R07047; MetaNetX MNXR110757

106. MAR03015, EC 3.1.2.2, 3.1.2.22
   arachidonyl-CoA + H2O → arachidonate + CoA + H+  (peroxisome)
   Genes: ACOT7 or ACOT2 or PPT1 or BAAT or ACOT4 or ACOT1 or ACOT6 or PPT2 or EGFL8
   Evidence: PMID 10092594, 6151837
   KEGG R08183; MetaNetX MNXR105320, MNXR99131 Closed in the default model.

107. MAR00987, EC 1.13.11.33
   arachidonate + O2 → 15(S)-HPETE  (peroxisome)
   Genes: ALOX15 or ALOX15B
   KEGG R01593

108. MAR01018, EC 1.13.11.34
   15(S)-HPETE + O2 → 5,6-epoxytetraene + H2O2  (peroxisome)
   Genes: ALOX5
   Evidence: PMID 9870464, 11323741
   MetaNetX MNXR103777

109. MAR01023, EC 3.3.2.9, 3.3.2.10
   5,6-epoxytetraene + H2O ⇌ lipoxin B4  (peroxisome)
   Genes: EPHX2 or EPHX1
   Evidence: PMID 11323741, 9870464
   KEGG R07032; MetaNetX MNXR103779, MNXR110744

110. MAR01028, EC 3.3.2.9, 3.3.2.10
   5,6-epoxytetraene + H2O ⇌ lipoxin A4  (peroxisome)
   Genes: EPHX2 or EPHX1
   Evidence: PMID 9870464, 11323741
   KEGG R07031; MetaNetX MNXR103780, MNXR110743

111. MAR00996, EC 1.14.99.1
   arachidonate + H+ + NADPH + O2 → 15(R)-HETE + H2O + NADP+  (peroxisome)
   Genes: PTGS2 or PTGS1

112. MAR00999, EC 1.13.11.34
   15(R)-HETE + O2 → (5S,6S)-epoxy-(15R)-hydroxy-ETE + H2O  (peroxisome)
   Genes: ALOX5
   Evidence: PMID 11323741, 11323741, 9870464
   MetaNetX MNXR103597

113. MAR01003, EC 3.3.2.9, 3.3.2.10
   (5S,6S)-epoxy-(15R)-hydroxy-ETE + H2O ⇌ 15-epi-lipoxin A4  (peroxisome)
   Genes: EPHX2 or EPHX1
   Evidence: PMID 11323741, 9870464, 11323741
   MetaNetX MNXR103586

114. MAR01007, EC 3.3.2.9, 3.3.2.10
   (5S,6S)-epoxy-(15R)-hydroxy-ETE + H2O ⇌ 15-epi-lipoxin B4  (peroxisome)
   Genes: EPHX2 or EPHX1
   Evidence: PMID 11323741, 11323741, 9870464
   MetaNetX MNXR103588

115. MAR01034, EC 1.13.11.31
   arachidonate + O2 → 12(S)-HPETE  (peroxisome)
   Genes: ALOX12
   KEGG R01596; MetaNetX MNXR107078

116. MAR01048, EC 1.11.1.9
   12(S)-HPETE ⇌ hepoxilin A3  (peroxisome)
   Genes: GPX7 or PRDX6 or GPX8 or GPX4 or GPX2 or GPX6 or GPX3 or GPX5 or GPX1
   Evidence: PMID 9837935, 3942774, 2377602, 10224163
   KEGG R07039; MetaNetX MNXR103944

117. MAR01054, EC 2.5.1.18
   GSH + hepoxilin A3 ⇌ hepoxilin A3-c  (peroxisome)
   Genes: MGST1 or GSTO2 or GSTP1 or MGST2 or GSTT2 or GSTZ1 or GSTT2B or GSTM1 or GSTM5 or GSTM3 or MGST3 or PTGES or GSTO1 or HPGDS or GSTM4 or GSTA4 or GSTA3 or GSTA5 or GSTK1 or GSTM2 or GSTA1 or GSTA2
   Evidence: PMID 9755286
   MetaNetX MNXR103945

118. MAR01058, EC 3.3.2.9, 3.3.2.10
   H2O + hepoxilin A3 ⇌ trioxilin A3  (peroxisome)
   Genes: EPHX2 or EPHX1
   Evidence: PMID 3942774
   MetaNetX MNXR103943